Path2Models BMID000000140580: Pyrimidine metabolism
Organism: Bacillus cereus (strain G9842)
82 reactions and 90 genes.
The model assigns no subsystems; reactions are grouped by the KEGG pathway of their KEGG reaction, so a group may be only a fragment of its pathway. Arrows are two-way because the pipeline did not curate directions.

1. ATP:UMP phosphotransferase, EC 2.7.4.14, 2.7.4.22, 2.7.4.25, 2.7.4.4
   UDP + ADP <=> ATP + UMP(2-)  (intracellular)
   Genes: BCG9842_B1320 or BCG9842_B3532 or BCG9842_B3792 or MetaCyc_GI5L_1747_MONOMER or MetaCyc_GI5L_3945_MONOMER or MetaCyc_GI5L_1490_MONOMER

2. UMP:diphosphate phospho-alpha-D-ribosyltransferase, EC 2.4.2.9
   uracil + 5-phosphoribosyl diphosphate <=> diphosphate(3-) + UMP(2-)  (intracellular)
   Genes: BCG9842_B1250 or BCG9842_B5514 or MetaCyc_GI5L_4012_MONOMER or MetaCyc_GI5L_5439_MONOMER

3. Orotidine-5'-phosphate:diphosphate phospho-alpha-D-ribosyl-transferase, EC 2.4.2.10
   orotate + 5-phosphoribosyl diphosphate <=> diphosphate(3-) + orotidine 5'-phosphate(3-)  (intracellular)
   Genes: BCG9842_B1261 or MetaCyc_GI5L_4003_MONOMER

4. orotidine-5'-phosphate carboxy-lyase (UMP-forming), EC 4.1.1.23
   H(+) + orotidine 5'-phosphate(3-) <=> CO(2) + UMP(2-)  (intracellular)
   Genes: BCG9842_B1260 or MetaCyc_GI5L_4004_MONOMER

5. ATP:uridine 5'-phosphotransferase, EC 2.7.1.48
   H(+) + ADP + UMP(2-) <=> uridine + ATP  (intracellular)
   Genes: BCG9842_B0736 or BCG9842_B2183 or BCG9842_B2233 or MetaCyc_GI5L_3040_MONOMER or MetaCyc_GI5L_3090_MONOMER or MetaCyc_GI5L_4517_MONOMER

6. UTP:uridine 5'-phosphotransferase, EC 2.7.1.48
   2 H(+) + UDP + UMP(2-) <=> UTP (3-) + uridine  (intracellular)
   Genes: BCG9842_B0736 or BCG9842_B2183 or BCG9842_B2233

7. GTP:uridine 5'-phosphotransferase, EC 2.7.1.48
   H(+) + uridine + GTP <=> H(+) + GDP(2-) + UMP(2-)  (intracellular)
   Genes: BCG9842_B0736 or BCG9842_B2183 or BCG9842_B2233 or MetaCyc_GI5L_3040_MONOMER or MetaCyc_GI5L_3090_MONOMER or MetaCyc_GI5L_4517_MONOMER

8. GTP:cytidine 5'-phosphotransferase, EC 2.7.1.-, 2.7.1.48
   H(+) + cytidine + GTP <=> H(+) + GDP(2-) + CMP  (intracellular)
   Genes: BCG9842_B0736 or BCG9842_B2183 or BCG9842_B2233

9. ITP:uridine 5'-phosphotransferase, EC 2.7.1.48
   2 H(+) + UMP(2-) + IDP <=> uridine + ITP(3-)  (intracellular)
   Genes: BCG9842_B0736 or BCG9842_B2183 or BCG9842_B2233

10. ITP:cytidine 5'-phosphotransferase, EC 2.7.1.48
   2 H(+) + CMP + IDP <=> cytidine + ITP(3-)  (intracellular)
   Genes: BCG9842_B0736 or BCG9842_B2183 or BCG9842_B2233

11. ATP:cytidine 5'-phosphotransferase, EC 2.7.1.-, 2.7.1.48, 2.7.1.76
   H(+) + CMP + ADP <=> ATP + cytidine  (intracellular)
   Genes: BCG9842_B0736 or BCG9842_B2183 or BCG9842_B2233

12. UTP:cytidine 5'-phosphotransferase, EC 2.7.1.48
   2 H(+) + UDP + CMP <=> UTP (3-) + cytidine  (intracellular)
   Genes: BCG9842_B0736 or BCG9842_B2183 or BCG9842_B2233

13. dATP:cytidine 5'-phosphotransferase, EC 2.7.1.48
   H(+) + CMP + dADP <=> dATP + cytidine  (intracellular)
   Genes: BCG9842_B0736 or BCG9842_B2183 or BCG9842_B2233

14. dGTP:cytidine 5'-phosphotransferase, EC 2.7.1.48
   2 H(+) + CMP + dGDP <=> cytidine + dGTP(3-)  (intracellular)
   Genes: BCG9842_B0736 or BCG9842_B2183 or BCG9842_B2233

15. dTTP:cytidine 5'-phosphotransferase, EC 2.7.1.48
   2 H(+) + dTDP + CMP <=> cytidine + dTTP(3-)  (intracellular)
   Genes: BCG9842_B0736 or BCG9842_B2183 or BCG9842_B2233

16. dCTP:cytidine 5'-phosphotransferase, EC 2.7.1.48
   2 H(+) + CMP + dCDP <=> cytidine + dCTP(3-)  (intracellular)
   Genes: BCG9842_B0736 or BCG9842_B2183 or BCG9842_B2233

17. dUTP:cytidine 5'-phosphotransferase, EC 2.7.1.48
   2 H(+) + CMP + dUDP <=> cytidine + dUTP(3-)  (intracellular)
   Genes: BCG9842_B0736 or BCG9842_B2183 or BCG9842_B2233

18. Cytidine-5'-monophosphate phosphohydrolase, EC 3.1.3.1, 3.1.3.2, 3.1.3.5
   H2O + CMP <=> cytidine + phosphate  (intracellular)
   Genes: BCG9842_B1027 or BCG9842_B2091

19. Cytidine aminohydrolase, EC 3.5.4.5
   H(+) + H2O + cytidine <=> NH4(+) + uridine  (intracellular)
   Genes: BCG9842_B0818 or BCG9842_B3448 or MetaCyc_GI5L_1829_MONOMER or MetaCyc_GI5L_4435_MONOMER

20. UTP:ammonia ligase (ADP-forming), EC 6.3.4.2
   2 H(+) + CTP(3-) + ADP + phosphate <=> UTP (3-) + NH4(+) + ATP  (intracellular)
   Genes: BCG9842_B5491

21. dCMP aminohydrolase, EC 3.5.4.12, 3.5.4.14
   H(+) + H2O + dCMP(2-) <=> NH4(+) + dUMP  (intracellular)
   Genes: BCG9842_B0791

22. dUTP nucleotidohydrolase, EC 3.6.1.19, 3.6.1.23
   H2O + dUTP(3-) <=> H(+) + diphosphate(3-) + dUMP  (intracellular)
   Genes: BCG9842_A0047 or BCG9842_B0635 or MetaCyc_GI5L_2555_MONOMER or MetaCyc_GI5L_5979_MONOMER

23. ATP:dUMP phosphotransferase, EC 2.7.4.14, 2.7.4.22, 2.7.4.25, 2.7.4.4, 2.7.4.9, 2.7.4.-
   dUDP + ADP <=> dUMP + ATP  (intracellular)
   Genes: BCG9842_B5281

24. ATP:deoxyuridine 5'-phosphotransferase, EC 2.7.1.21, 2.7.1.76
   H(+) + dUMP + ADP <=> ATP + 2'-deoxyuridine  (intracellular)
   Genes: BCG9842_B5499 or MetaCyc_GI5L_5454_MONOMER

25. Deoxycytidine aminohydrolase, EC 3.5.4.14, 3.5.4.5
   H(+) + H2O + 2'-deoxycytidine <=> NH4(+) + 2'-deoxyuridine  (intracellular)
   Genes: BCG9842_B0818 or BCG9842_B3448

26. deoxyuridine:orthophosphate 2-deoxy-D-ribosyltransferase, EC 2.4.2.1, 2.4.2.2, 2.4.2.23, 2.4.2.4
   2'-deoxyuridine + phosphate <=> uracil + 2-deoxy-alpha-D-ribose 1-phosphate(2-)  (intracellular)
   Genes: BCG9842_B1041 or BCG9842_B3827 or MetaCyc_GI5L_1828_MONOMER or MetaCyc_GI5L_4215_MONOMER

27. thymidine:phosphate deoxy-alpha-D-ribosyltransferase, EC 2.4.2.2, 2.4.2.4
   thymidine + phosphate <=> thymine + 2-deoxy-alpha-D-ribose 1-phosphate(2-)  (intracellular)
   Genes: MetaCyc_GI5L_1828_MONOMER or MetaCyc_GI5L_4215_MONOMER

28. Cytosine aminohydrolase, EC 3.5.4.1
   H(+) + H2O + cytosine <=> NH4(+) + uracil  (intracellular)

29. dCTP aminohydrolase, EC 3.5.4.13, 3.5.4.14
   H(+) + H2O + dCTP(3-) <=> NH4(+) + dUTP(3-)  (intracellular)

30. dUTP:uridine 5'-phosphotransferase, EC 2.7.1.48
   2 H(+) + dUDP + UMP(2-) <=> uridine + dUTP(3-)  (intracellular)
   Genes: BCG9842_B0736 or BCG9842_B2183 or BCG9842_B2233

31. 2'-Deoxyuridine 5'-triphosphate:oxydized-thioredoxin 2'-oxidoreductase, EC 1.17.4.2
   thioredoxin disulfide + H2O + dUTP(3-) <=> UTP (3-) + thioredoxin  (intracellular)
   Genes: BCG9842_B1604

32. 2'-Deoxyuridine 5'-diphosphate:oxidized-thioredoxin 2'-oxidoreductase, EC 1.17.4.1
   thioredoxin + UDP <=> thioredoxin disulfide + H2O + dUDP  (intracellular)
   Genes: BCG9842_B3937 or BCG9842_B3938 or MetaCyc_GI5L_1348_MONOMER or MetaCyc_GI5L_1349_MONOMER

33. ATP:dUDP phosphotransferase, EC 2.7.4.6
   H(+) + ATP + dUDP <=> dUTP(3-) + ADP  (intracellular)
   Genes: BCG9842_B3774 or MetaCyc_GI5L_1508_MONOMER

34. NADPH:oxidized-thioredoxin oxidoreductase, EC 1.6.4.5, 1.8.1.9
   H(+) + thioredoxin disulfide + NADPH <=> thioredoxin + NADP(+)  (intracellular)
   Genes: BCG9842_B0176 or BCG9842_B3795 or BCG9842_B4919 or BCG9842_B5680 or MetaCyc_GI5L_5275_MONOMER

35. 3-hydroxypropionate:NADP+ oxidoreductase, EC 1.1.1.-, 1.1.1.298
   H(+) + 3-oxopropanoate + NADPH <=> NADP(+) + 3-hydroxypropanoate  (intracellular)

36. 2'-Deoxyuridine 5'-triphosphate:oxydized-thioredoxin 2'-oxidoreductase, EC 1.17.4.2
   thioredoxin + CTP(3-) <=> thioredoxin disulfide + H2O + dCTP(3-)  (intracellular)
   Genes: BCG9842_B1604

37. dCTP:uridine 5'-phosphotransferase, EC 2.7.1.48
   2 H(+) + dCDP + UMP(2-) <=> uridine + dCTP(3-)  (intracellular)
   Genes: BCG9842_B0736 or BCG9842_B2183 or BCG9842_B2233

38. ATP:dCDP phosphotransferase, EC 2.7.4.6
   H(+) + ATP + dCDP <=> dCTP(3-) + ADP  (intracellular)
   Genes: BCG9842_B3774 or MetaCyc_GI5L_1508_MONOMER

39. Deoxycytidine triphosphate:DNA deoxynucleotidyltransferase (DNA-directed), EC 2.7.7.7
   diphosphate(3-) + DNA <=> dCTP(3-) + DNA  (intracellular)
   Genes: BCG9842_B0523 or BCG9842_B0541 or BCG9842_B0794 or BCG9842_B1328 or BCG9842_B1597 or BCG9842_B2604 or BCG9842_B5280 or BCG9842_B5294 or BCG9842_B5318

40. deoxythymidine triphosphate:DNA deoxynucleotidyltransferase (DNA-directed), EC 2.7.7.7
   diphosphate(3-) + DNA <=> dTTP(3-) + DNA  (intracellular)
   Genes: BCG9842_B0523 or BCG9842_B0541 or BCG9842_B0794 or BCG9842_B1328 or BCG9842_B1597 or BCG9842_B2604 or BCG9842_B5280 or BCG9842_B5294 or BCG9842_B5318

41. dTTP:uridine 5'-phosphotransferase, EC 2.7.1.48
   2 H(+) + dTDP + UMP(2-) <=> uridine + dTTP(3-)  (intracellular)
   Genes: BCG9842_B0736 or BCG9842_B2183 or BCG9842_B2233

42. ATP:dTDP phosphotransferase, EC 2.7.4.6
   H(+) + dTDP + ATP <=> dTTP(3-) + ADP  (intracellular)
   Genes: BCG9842_B3774

43. dATP:uridine 5'-phosphotransferase, EC 2.7.1.48
   H(+) + dADP + UMP(2-) <=> dATP + uridine  (intracellular)
   Genes: BCG9842_B0736 or BCG9842_B2183 or BCG9842_B2233

44. dGTP:uridine 5'-phosphotransferase, EC 2.7.1.48
   2 H(+) + dGDP + UMP(2-) <=> uridine + dGTP(3-)  (intracellular)
   Genes: BCG9842_B0736 or BCG9842_B2183 or BCG9842_B2233

45. Uridine 5'-monophosphate phosphohydrolase, EC 3.1.3.1, 3.1.3.2, 3.1.3.25, 3.1.3.31, 3.1.3.5, 3.1.4.16
   H2O + UMP(2-) <=> uridine + phosphate  (intracellular)
   Genes: BCG9842_B1027 or BCG9842_B2091

46. Uridine:phosphate alpha-D-ribosyltransferase, EC 2.4.2.2, 2.4.2.3
   uridine + phosphate <=> uracil + alpha-D-ribose 1-phosphate(2-)  (intracellular)
   Genes: MetaCyc_GI5L_1828_MONOMER or MetaCyc_GI5L_4215_MONOMER

47. Cytidine:orthophosphate alpha-D-ribosyltransferase, EC 2.4.2.2
   cytidine + phosphate <=> alpha-D-ribose 1-phosphate(2-) + cytosine  (intracellular)
   Genes: BCG9842_B1042 or BCG9842_B3449

48. Cytidine ribohydrolase, EC 3.2.2.1, 3.2.2.3, 3.2.2.8
   H2O + cytidine <=> beta-D-ribose + cytosine  (intracellular)
   Genes: BCG9842_B1042 or BCG9842_B3449

49. uracil,FMNH2:oxygen oxidoreductase (uracil hydroxylating, ring-opening), EC 1.14.99.46
   H(+) + (Z)-3-ureidoacrylate peracid + flavin mononucleotide <=> uracil + FMNH2 + dioxygen  (intracellular)

50. 2'-Deoxycytidine diphosphate:oxidized-thioredoxin 2'-oxidoreductase, EC 1.17.4.1
   thioredoxin + CDP <=> thioredoxin disulfide + H2O + dCDP  (intracellular)
   Genes: BCG9842_B3937 or BCG9842_B3938

51. ATP:dCMP phosphotransferase, EC 2.7.4.14, 2.7.4.25, 2.7.4.-
   dCDP + ADP <=> dCMP(2-) + ATP  (intracellular)
   Genes: BCG9842_B3792 or MetaCyc_GI5L_1490_MONOMER

52. ATP:deoxycitidine 5'-phosphotransferase, EC 2.7.1.145, 2.7.1.21, 2.7.1.74, 2.7.1.76
   H(+) + dCMP(2-) + ADP <=> ATP + 2'-deoxycytidine  (intracellular)
   Genes: BCG9842_B5299

53. 2'-Deoxycytidine 5'-monophosphate phosphohydrolase, EC 3.1.3.-, 3.1.3.5
   H2O + dCMP(2-) <=> 2'-deoxycytidine + phosphate  (intracellular)
   Genes: BCG9842_B1027 or BCG9842_B2091

54. dCDP nucleotidohydrolase, EC 3.6.1.12, 3.6.1.15, 3.6.1.19, 3.6.1.6, 3.6.1.9
   H2O + dCDP <=> H(+) + dCMP(2-) + phosphate  (intracellular)
   Genes: BCG9842_B3792

55. UTP:RNA uridylyltransferase, EC 2.7.7.48, 2.7.7.52, 2.7.7.6
   diphosphate(3-) + A 3'-phosphopolynucleotide <=> UTP (3-) + A 3'-phosphopolynucleotide  (intracellular)
   Genes: BCG9842_B1274 or BCG9842_B5168 or BCG9842_B5202 or BCG9842_B5203 or BCG9842_B5490

56. polyribonucleotide:phosphate uridylyltransferase, EC 2.7.7.8
   UDP + A 3'-phosphopolynucleotide <=> A 3'-phosphopolynucleotide + phosphate  (intracellular)
   Genes: BCG9842_B1339

57. CTP:RNA cytidylyltransferase (DNA-directed), EC 2.7.7.48, 2.7.7.6
   A 3'-phosphopolynucleotide + CTP(3-) <=> diphosphate(3-) + A 3'-phosphopolynucleotide  (intracellular)
   Genes: BCG9842_B1274 or BCG9842_B5168 or BCG9842_B5202 or BCG9842_B5203 or BCG9842_B5490

58. polyribonucleotide:phosphate cytidylyltransferase, EC 2.7.7.8
   CDP + A 3'-phosphopolynucleotide <=> A 3'-phosphopolynucleotide + phosphate  (intracellular)
   Genes: BCG9842_B1339

59. Uridine triphosphate pyrophosphohydrolase, EC 3.1.3.31, 3.1.4.1, 3.6.1.19, 3.6.1.23, 3.6.1.8, 3.6.1.9
   H(+) + diphosphate(3-) + UMP(2-) <=> UTP (3-) + H2O  (intracellular)
   Genes: BCG9842_B0635

60. ATP:UDP phosphotransferase, EC 2.7.4.6
   H(+) + UDP + ATP <=> UTP (3-) + ADP  (intracellular)
   Genes: BCG9842_B3774 or MetaCyc_GI5L_1508_MONOMER

61. UTP:L-glutamine amido-ligase (ADP-forming), EC 6.3.4.2
   2 H(+) + CTP(3-) + ADP + L-glutamate + phosphate <=> UTP (3-) + H2O + ATP + L-glutamine zwitterion  (intracellular)
   Genes: BCG9842_B5491 or MetaCyc_GI5L_5462_MONOMER

62. hydrogen-carbonate:L-glutamine amido-ligase (ADP-forming, carbamate-phosphorylating), EC 6.3.5.5
   H2O + 2 ATP + L-glutamine zwitterion + bicarbonate <=> 2 H(+) + carbamoyl phosphate(2-) + 2 ADP + L-glutamate + phosphate  (intracellular)
   Genes: BCG9842_B1256 or BCG9842_B1257 or MetaCyc_GI5L_4008_MONOMER or MetaCyc_GI5L_4007_MONOMER

63. carbamoyl-phosphate:L-aspartate carbamoyltransferase, EC 2.1.3.2
   H(+) + N-carbamoyl-L-aspartate(2-) + phosphate <=> carbamoyl phosphate(2-) + L-aspartate(1-)  (intracellular)
   Genes: BCG9842_B1254 or MetaCyc_GI5L_4010_MONOMER

64. UTP phosphohydrolase, EC 3.1.3.31, 3.1.3.8, 3.6.1.15, 3.6.1.28, 3.6.1.3, 3.6.1.39, 3.6.1.5, 3.6.1.6, 3.6.1.9, 3.6.3.44, 3.6.4.1, 3.6.4.12, 3.6.4.13, 3.6.4.2, 3.6.4.8, 3.6.4.9
   H(+) + H(+) + UDP + phosphate <=> UTP (3-) + H2O  (intracellular)
   Genes: MetaCyc_GI5L_4617_MONOMER

65. R09983, EC 3.5.1.-
   H(+) + H2O + (Z)-3-aminoacrylate <=> NH4(+) + 3-oxopropanoate  (intracellular)

66. 5,10-Methylenetetrahydrofolate:dUMP C-methyltransferase, EC 2.1.1.45
   (6R)-5,10-methylenetetrahydrofolate + dUMP <=> dTMP + dihydrofolate(2-)  (intracellular)
   Genes: BCG9842_B3105 or MetaCyc_GI5L_2172_MONOMER

67. ATP:dTMP phosphotransferase, EC 2.7.4.12, 2.7.4.9
   dTDP + ADP <=> dTMP + ATP  (intracellular)
   Genes: BCG9842_B5281 or MetaCyc_GI5L_37_MONOMER

68. Thymidylate 5'-phosphohydrolase, EC 3.1.3.35, 3.1.3.5
   H2O + dTMP <=> thymidine + phosphate  (intracellular)
   Genes: BCG9842_B1027 or BCG9842_B2091

69. ATP:thymidine 5'-phosphotransferase, EC 2.7.1.21
   H(+) + dTMP + ADP <=> ATP + thymidine  (intracellular)
   Genes: BCG9842_B5499 or MetaCyc_GI5L_5454_MONOMER

70. UDP phosphohydrolase, EC 3.1.3.31, 3.6.1.15, 3.6.1.22, 3.6.1.42, 3.6.1.5, 3.6.1.6, 3.6.1.9, 3.6.4.9
   UDP + H2O <=> H(+) + UMP(2-) + phosphate  (intracellular)

71. (S)-dihydroorotate:fumarate oxidoreductase, EC 1.3.98.1
   orotate + succinate(2-) <=> (S)-dihydroorotate + fumarate(2-)  (intracellular)
   Genes: BCG9842_B1259

72. (S)-dihydroorotate amidohydrolase, EC 3.5.2.3
   H2O + (S)-dihydroorotate <=> H(+) + N-carbamoyl-L-aspartate(2-)  (intracellular)
   Genes: BCG9842_B0260 or BCG9842_B1255 or MetaCyc_GI5L_4989_MONOMER or MetaCyc_GI5L_4009_MONOMER

73. (S)-dihydroorotate:quinone oxidoreductase, EC 1.3.5.2
   orotate + a quinol <=> a quinone + (S)-dihydroorotate  (intracellular)
   Genes: BCG9842_B1259

74. (S)-dihydroorotate:NAD+ oxidoreductase, EC 1.3.1.14, 1.3.3.2, 1.3.99.11
   H(+) + NADH(2-) + orotate <=> (S)-dihydroorotate + NAD(+)  (intracellular)
   Genes: BCG9842_B1259 or MetaCyc_GI5L_4005_MONOMER or MetaCyc_GI5L_4006_MONOMER

75. R09981
   H2O + (Z)-3-ureidoacrylate + NAD(+) <=> NADH(2-) + (Z)-3-ureidoacrylate peracid  (intracellular)

76. (Z)-3-ureidoacrylate-peracid amidohydrolase, EC 3.5.1.-, 3.5.1.110
   H2O + (Z)-3-ureidoacrylate peracid <=> H(+) + (Z)-3-aminoperacrylic acid + carbamate  (intracellular)

77. 2',3'-Cyclic UMP 3'-nucleotidohydrolase, EC 3.1.4.16
   H2O + 2',3'-cyclic UMP <=> H(+) + 3'-UMP  (intracellular)
   Genes: BCG9842_B1003 or BCG9842_B1519 or BCG9842_B2550

78. 2',3'-Cyclic CMP 3'-nucleotidohydrolase, EC 3.1.4.16
   H2O + 2',3'-cyclic CMP <=> H(+) + 3'-CMP  (intracellular)
   Genes: BCG9842_B1003 or BCG9842_B1519 or BCG9842_B2550

79. ATP:CDP phosphotransferase, EC 2.7.4.3, 2.7.4.6
   H(+) + CDP + ATP <=> CTP(3-) + ADP  (intracellular)
   Genes: BCG9842_B3774 or MetaCyc_GI5L_1508_MONOMER

80. CTP phosphohydrolase, EC 3.1.3.2, 3.1.3.8, 3.1.4.16, 3.1.4.37, 3.6.1.15, 3.6.1.28, 3.6.1.3, 3.6.1.5, 3.6.1.6, 3.6.1.9, 3.6.3.44, 3.6.4.1, 3.6.4.12, 3.6.4.13, 3.6.4.2, 3.6.4.8, 3.6.4.9
   H2O + CTP(3-) <=> H(+) + CDP + phosphate  (intracellular)
   Genes: MetaCyc_GI5L_4617_MONOMER

81. ATP:CMP phosphotransferase, EC 2.7.4.14, 2.7.4.25, 2.7.4.3
   CDP + ADP <=> ATP + CMP  (intracellular)
   Genes: BCG9842_B3792 or MetaCyc_GI5L_1490_MONOMER

82. CDP phosphohydrolase, EC 3.1.3.2, 3.1.3.31, 3.1.4.16, 3.1.4.37, 3.6.1.15, 3.6.1.5, 3.6.1.6, 3.6.1.9, 3.6.4.9
   H2O + CDP <=> H(+) + CMP + phosphate  (intracellular)

Genes: BCG9842_B3937, BCG9842_B3938, MetaCyc_GI5L_1348_MONOMER, MetaCyc_GI5L_1349_MONOMER, BCG9842_B1320, BCG9842_B3532, BCG9842_B3792, MetaCyc_GI5L_1747_MONOMER, MetaCyc_GI5L_3945_MONOMER, MetaCyc_GI5L_1490_MONOMER, BCG9842_B1256, BCG9842_B1257, MetaCyc_GI5L_4008_MONOMER, MetaCyc_GI5L_4007_MONOMER, BCG9842_B1254, MetaCyc_GI5L_4010_MONOMER, BCG9842_B0260, BCG9842_B1255, MetaCyc_GI5L_4989_MONOMER, MetaCyc_GI5L_4009_MONOMER, BCG9842_B1259, BCG9842_B1261, MetaCyc_GI5L_4003_MONOMER, BCG9842_B1339, BCG9842_B1274, BCG9842_B5168, BCG9842_B5202, BCG9842_B5203, BCG9842_B5490, BCG9842_B3774, MetaCyc_GI5L_1508_MONOMER, BCG9842_B5491, MetaCyc_GI5L_5462_MONOMER, BCG9842_B1250, BCG9842_B5514, MetaCyc_GI5L_4012_MONOMER, MetaCyc_GI5L_5439_MONOMER, BCG9842_B0736, BCG9842_B2183, BCG9842_B2233, MetaCyc_GI5L_3040_MONOMER, MetaCyc_GI5L_3090_MONOMER, MetaCyc_GI5L_4517_MONOMER, BCG9842_B1027, BCG9842_B2091, BCG9842_B0818, BCG9842_B3448, MetaCyc_GI5L_1829_MONOMER, MetaCyc_GI5L_4435_MONOMER, BCG9842_B1042, BCG9842_B3449, BCG9842_B0176, BCG9842_B3795, BCG9842_B4919, BCG9842_B5680, MetaCyc_GI5L_5275_MONOMER, BCG9842_B1604, BCG9842_B0523, BCG9842_B0541, BCG9842_B0794, BCG9842_B1328, BCG9842_B1597, BCG9842_B2604, BCG9842_B5280, BCG9842_B5294, BCG9842_B5318, BCG9842_B5299, BCG9842_B0791, BCG9842_A0047, BCG9842_B0635, MetaCyc_GI5L_2555_MONOMER, MetaCyc_GI5L_5979_MONOMER, BCG9842_B5281, BCG9842_B5499, MetaCyc_GI5L_5454_MONOMER, BCG9842_B1041, BCG9842_B3827, MetaCyc_GI5L_1828_MONOMER, MetaCyc_GI5L_4215_MONOMER, BCG9842_B3105, MetaCyc_GI5L_2172_MONOMER, MetaCyc_GI5L_37_MONOMER, BCG9842_B1260, MetaCyc_GI5L_4004_MONOMER, BCG9842_B1003, BCG9842_B1519, BCG9842_B2550, MetaCyc_GI5L_4005_MONOMER, MetaCyc_GI5L_4006_MONOMER, MetaCyc_GI5L_4617_MONOMER